Roseibacterium-elongatum (paromita98/RECONSTRUCTION-OF-GENOME-SCALE-METABOLIC-MODEL): 1,4-dichlorobenzene degradation
Organism: Roseicyclus elongatus
7 reactions and 6 genes.

1. 3-oxoadipate:NAD+ oxidoreductase (rxn02141_c0), EC 1.3.1.32
   H+ + NADH + Maleylacetate -> NAD + 3-Oxoadipate  (cytosol)
   Genes: NZ_CP004372_1_1262262_1260847 or NZ_CP004372_1_1632638_1631514 or NZ_CP004372_1_2198498_2197077 or NZ_CP004372_1_3537424_3536006 or NZ_CP004372_1_561563_560139 or NZ_CP004372_1_776110_774680
   KEGG R02988; MetaNetX MNXR107871

2. 3-oxoadipate:NADP+ oxidoreductase (rxn02142_c0), EC 1.3.1.32
   H+ + NADPH + Maleylacetate -> NADP + 3-Oxoadipate  (cytosol)
   Genes: NZ_CP004372_1_1262262_1260847 or NZ_CP004372_1_1632638_1631514 or NZ_CP004372_1_2198498_2197077 or NZ_CP004372_1_3537424_3536006 or NZ_CP004372_1_561563_560139 or NZ_CP004372_1_776110_774680
   KEGG R02989; MetaNetX MNXR107872

3. rxn04646 (rxn04646_c0), EC 1.14.12.26
   H+ + O2 + NADH + Trichlorobenzene A -> NAD + 3,4,6-Trichloro-cis-1,2-dihydroxycyclohexa-3,5-diene  (cytosol)
   KEGG R06831; MetaNetX MNXR110576

4. rxn04671 (rxn04671_c0), EC 1.14.12.26
   H+ + O2 + NADH + Chlorobenzene -> NAD + 3-Chloro-cis-1,2-dihydroxycyclohexa-3,5-diene  (cytosol)
   KEGG R06856; MetaNetX MNXR110595

5. maleylacetate reductase (rxn16086_c0), EC 1.3.1.32
   H+ + NADH + 5-Methylmaleylacetate -> NAD + 2-Methyl-3-oxoadipate  (cytosol)
   Genes: NZ_CP004372_1_1262262_1260847 or NZ_CP004372_1_1632638_1631514 or NZ_CP004372_1_2198498_2197077 or NZ_CP004372_1_3537424_3536006 or NZ_CP004372_1_561563_560139 or NZ_CP004372_1_776110_774680

6. RXN-9853 (rxn25893_c0), EC 1.14.12.26
   H+ + O2 + NADH + 1,3-Dichlorobenzene -> NAD + (1R,2S)-3,5-dichlorocyclohexa-3,5-diene-1,2-diol  (cytosol)

7. RXN-9878 (rxn25906_c0), EC 1.14.12.26
   H+ + O2 + NADH + o-Dichlorobenzene -> NAD + (1R,2S)-3,4-dichlorocyclohexa-3,5-diene-1,2-diol  (cytosol)